No description (dengxiao01/model_contorl): genome-scale metabolic model of Fusobacterium nucleatum subsp. nucleatum ATCC 25586
File rhea_FUSNN.COBRA-sbml3.xml in the GitHub repository dengxiao01/model_contorl.
Description: No description
Organism: Fusobacterium nucleatum subsp. nucleatum (strain ATCC 25586 / DSM 15643 / BCRC 10681 / CIP 101130 / JCM 8532 / KCTC 2640 / LMG 13131 / VPI 4355) (Strain: ATCC 25586 / DSM 15643 / BCRC 10681 / CIP 101130 / JCM 8532 / KCTC 2640 / LMG 13131 / VPI 4355)
Lineage: Bacteria, Fusobacteria, Fusobacteriales, Fusobacteriaceae, Fusobacterium

The model has 196 reactions, 359 metabolites and 191 genes. Metabolites by compartment: generic compartment 1 359.
The model file names no subsystems; reactions are grouped by the subsystem or pathway that their identifiers have in BiGG, VMH, KEGG or MetaCyc, so a group may be only a fragment of its pathway.

Subsystems (reactions, genes):
- Reactions with no subsystem: 81, 82
- Cofactor and Prosthetic Group Biosynthesis: 14, 14
- Nucleotide Salvage Pathway: 11, 11
- Cell Envelope Biosynthesis: 10, 9
- Purine and Pyrimidine Biosynthesis: 9, 8
- Glycolysis / Gluconeogenesis: 6, 6
- Histidine metabolism: 4, 5
- Alternate Carbon Metabolism: 3, 3
- Tyrosine, Tryptophan, and Phenylalanine Metabolism: 3, 3
- Peptidoglycan biosynthesis: 3, 3
- L-lysine fermentation to acetate and butanoate: 3, 4
- Folate Metabolism: 3, 2
- Methionine Metabolism: 2, 2
- Lysine degradation: 2, 3
- Porphyrin and chlorophyll metabolism: 2, 2
- Thiamine metabolism: 2, 2
- Lipopolysaccharide Biosynthesis / Recycling: 2, 2
- Galactose metabolism: 2, 2
- Biosynthesis of steroids: 2, 2
- Alanine and Aspartate Metabolism: 2, 2
- Glutamate metabolism: 1, 1
- Threonine and Lysine Metabolism: 1, 1
- Glycolysis/Gluconeogenesis/Entner-Doudoroff pathway: 1, 1
- Anaplerotic Reactions: 1, 1
- Glycine and Serine Metabolism: 1, 1
- C5-Branched dibasic acid metabolism: 1, 2
- Tyrosine metabolism: 1, 1
- Sulfur metabolism: 1, 1
- Cofactor biosynthesis: Thiamine (B1): 1, 1
- thiamine diphosphate biosynthesis I (E. coli): 1, 1
- CDP-diacylglycerol biosynthesis III: 1, 1
- Glutathione metabolism: 1, 1
- Starch and sucrose metabolism: 1, 1
- Glycine, serine and threonine metabolism: 1, 1
- D-Glutamine and D-glutamate metabolism: 1, 1
- Lysine biosynthesis: 1, 1
- superpathway of adenosylcobalamin salvage from cobinamide I: 1, 1
- pyridoxal 5'-phosphate biosynthesis II: 1, 1
- Biomass and maintenance functions: 1, 2
- Methane metabolism: 1, 1
- NAD Metabolism: 1, 1
- Purine metabolism (De novo): 1, 1
- Cofactor and Prosthetic Group Biosynthesis, Pantothenate and CoA Biosynthesis: 1, 1
- Purine metabolism: 1, 1
- Pyruvate metabolism: 1, 1
- Arginine and proline metabolism: 1, 2
- Cysteine Metabolism: 1, 1
- Nucleotide Metabolism: 1, 1
- Nucleotides: 1, 1
- Glycerophospholipid metabolism: 1, 1